# Biosynthesis of cofactors - Paenibacillus odorifer (part 2 of 2)
KEGG pathway pod01240
Organism: Paenibacillus odorifer (Prokaryotes > Bacteria > Bacilli > Paenibacillus)
The steps and any description are KEGG's general ones. This genome's genes are matched to them by orthology.

[Cobalamin biosynthesis, cobyrinate a,c-diamide => cobalamin (module M00122, partly present)]
4) Adenosyl cobinamide => Adenosyl cobinamide phosphate. Adenosyl cobinamide + ATP <=> Adenosyl cobinamide phosphate + ADP (R05221, EC 2.7.1.156). Catalysed by adenosylcobinamide kinase / adenosylcobinamide-phosphate guanylyltransferase: PODO_06045. Alternatively: Adenosyl cobinamide + GTP <=> Adenosyl cobinamide phosphate + GDP (R06558, EC 2.7.1.156). Catalysed by adenosylcobinamide kinase / adenosylcobinamide-phosphate guanylyltransferase: PODO_06045.
* Alternative to steps 3-4: Adenosyl cobyrinate hexaamide => Adenosyl cobinamide phosphate. Adenosyl cobyrinate hexaamide + D-1-Aminopropan-2-ol O-phosphate + ATP <=> Adenosyl cobinamide phosphate + ADP + Orthophosphate (R06529, EC 6.3.1.10). Catalysed by adenosylcobinamide-phosphate synthase: PODO_06005.
5) Adenosyl cobinamide phosphate => Adenosine-GDP-cobinamide. Adenosyl cobinamide phosphate + GTP <=> Adenosine-GDP-cobinamide + Diphosphate (R05222, EC 2.7.7.62). Catalysed by adenosylcobinamide kinase / adenosylcobinamide-phosphate guanylyltransferase: PODO_06045.
6) New starting compound: Dimethylbenzimidazole => N1-(5-Phospho-alpha-D-ribosyl)-5,6-dimethylbenzimidazole. Nicotinate D-ribonucleotide + Dimethylbenzimidazole <=> Nicotinate + N1-(5-Phospho-alpha-D-ribosyl)-5,6-dimethylbenzimidazole + H+ (R04148, EC 2.4.2.21). Catalysed by nicotinate-nucleotide--dimethylbenzimidazole phosphoribosyltransferase: PODO_06040.
7) N1-(5-Phospho-alpha-D-ribosyl)-5,6-dimethylbenzimidazole => alpha-Ribazole. Reaction R04594. No gene is listed for this step.
8) Adenosine-GDP-cobinamide + alpha-Ribazole => Cobamide coenzyme. Cobamide coenzyme + GMP <=> Adenosine-GDP-cobinamide + alpha-Ribazole (R05223, EC 2.7.8.26). Catalysed by adenosylcobinamide-GDP ribazoletransferase: PODO_06050.

[De novo pyrimidine biosynthesis, glutamine (+ PRPP) => UMP (module M00051, partly present)]
1) L-Glutamine => Carbamoyl phosphate. 2 ATP + L-Glutamine + HCO3- + H2O <=> 2 ADP + Orthophosphate + L-Glutamate + Carbamoyl phosphate (R00575, EC 6.3.5.5). Catalysed by carbamoyl-phosphate synthase large subunit: PODO_23185.
2) Carbamoyl phosphate => N-Carbamoyl-L-aspartate. Carbamoyl phosphate + L-Aspartate <=> Orthophosphate + N-Carbamoyl-L-aspartate (R01397, EC 2.1.3.2). Catalysed by aspartate carbamoyltransferase catalytic subunit: PODO_23200.
3) N-Carbamoyl-L-aspartate => (S)-Dihydroorotate. (S)-Dihydroorotate + H2O <=> N-Carbamoyl-L-aspartate (R01993, EC 3.5.2.3). Catalysed by dihydroorotase: PODO_15170, PODO_23195.
4) (S)-Dihydroorotate => Orotate. (S)-Dihydroorotate + Quinone <=> Orotate + Hydroquinone (R01868, EC 1.3.5.2). Catalysed by dihydroorotate dehydrogenase: PODO_10380. Alternatively: (S)-Dihydroorotate + NAD+ <=> Orotate + H+ + NADH (R01869, EC 1.3.1.14). Catalysed by dihydroorotate dehydrogenase electron transfer subunit: PODO_16620; dihydroorotate dehydrogenase (NAD+) catalytic subunit: PODO_16615.
5) Orotate + 5-Phospho-alpha-D-ribose 1-diphosphate => Orotidine 5'-phosphate. Orotidine 5'-phosphate + Diphosphate <=> Orotate + 5-Phospho-alpha-D-ribose 1-diphosphate (R01870, EC 2.4.2.10). Catalysed by orotate phosphoribosyltransferase: PODO_23175.
6) Orotidine 5'-phosphate => UMP. Orotidine 5'-phosphate <=> UMP + CO2 (R00965, EC 4.1.1.23). Catalysed by orotidine-5'-phosphate decarboxylase: PODO_23180.

[Siroheme biosynthesis, glutamyl-tRNA => siroheme (module M00846, partly present)]
1) L-Glutamyl-tRNA(Glu) => (S)-4-Amino-5-oxopentanoate. Reaction R04109 (PODO_24635), as in step 1 of module M00926.
2) (S)-4-Amino-5-oxopentanoate => 5-Aminolevulinate. Reaction R02272 (PODO_03140, PODO_24605), as in step 2 of module M00926.
3) 5-Aminolevulinate => Porphobilinogen. Reaction R00036 (PODO_24610), as in step 3 of module M00926.
4) Porphobilinogen => Hydroxymethylbilane. Reaction R00084 (PODO_24620), as in step 4 of module M00926.
5) Hydroxymethylbilane => Uroporphyrinogen III. Reaction R03165 (PODO_28980, PODO_24615), as in step 5 of module M00926.
6) Uroporphyrinogen III => Precorrin 2. 2 S-Adenosyl-L-methionine + Uroporphyrinogen III <=> 2 S-Adenosyl-L-homocysteine + Precorrin 2 (R03194, EC 2.1.1.107). Catalysed by uroporphyrin-III C-methyltransferase: PODO_13350; uroporphyrinogen III methyltransferase / synthase: PODO_24615.
7) Precorrin 2 => Sirohydrochlorin. Precorrin 2 + NAD+ <=> Sirohydrochlorin + NADH + H+ (R03947, EC 1.3.1.76). Catalysed by precorrin-2 dehydrogenase: PODO_24625.
8) Sirohydrochlorin => Siroheme. Reaction R02864. No gene is listed for this step.

[Thiamine biosynthesis, prokaryotes, AIR (+ DXP/tyrosine) => TMP/TPP (module M00127, partly present)]
1) Sulfur-carrier protein => Adenylyl-[sulfur-carrier protein]. Reaction R07459. No gene is listed for this step.
2) Adenylyl-[sulfur-carrier protein] => Thiocarboxy-[sulfur-carrier protein]. [Enzyme]-S-sulfanylcysteine + Adenylyl-[sulfur-carrier protein] + Reduced acceptor <=> AMP + Thiocarboxy-[sulfur-carrier protein] + [Enzyme]-cysteine + Acceptor (R07461, EC 2.8.1.4). Catalysed by tRNA uracil 4-sulfurtransferase: PODO_23485.
3) New starting compound: L-Tyrosine => Iminoglycine. L-Tyrosine + S-Adenosyl-L-methionine + Reduced acceptor <=> Iminoglycine + 4-Cresol + 5'-Deoxyadenosine + L-Methionine + Acceptor (R10246, EC 4.1.99.19). Catalysed by 2-iminoacetate synthase: PODO_09470.
4) 1-Deoxy-D-xylulose 5-phosphate + Iminoglycine + Thiocarboxy-[sulfur-carrier protein] => 2-[(2R,5Z)-2-Carboxy-4-methylthiazol-5(2H)-ylidene]ethyl phosphate. 1-Deoxy-D-xylulose 5-phosphate + Iminoglycine + Thiocarboxy-[sulfur-carrier protein] <=> 2-[(2R,5Z)-2-Carboxy-4-methylthiazol-5(2H)-ylidene]ethyl phosphate + Sulfur-carrier protein + 2 H2O (R10247, EC 2.8.1.10). Catalysed by thiazole synthase: PODO_09465.
5) 2-[(2R,5Z)-2-Carboxy-4-methylthiazol-5(2H)-ylidene]ethyl phosphate <=> 2-(2-Carboxy-4-methylthiazol-5-yl)ethyl phosphate (R09977, EC 5.3.99.10). Catalysed by thiazole tautomerase (transcriptional regulator TenI): PODO_09455.
6) New starting compound: Aminoimidazole ribotide => 4-Amino-2-methyl-5-(phosphooxymethyl)pyrimidine. Aminoimidazole ribotide + S-Adenosyl-L-methionine <=> 4-Amino-2-methyl-5-(phosphooxymethyl)pyrimidine + 5'-Deoxyadenosine + L-Methionine + Formate + CO (R03472, EC 4.1.99.17). Catalysed by phosphomethylpyrimidine synthase: PODO_27225.
7) 4-Amino-2-methyl-5-(phosphooxymethyl)pyrimidine => 4-Amino-5-hydroxymethyl-2-methylpyrimidine diphosphate. Reaction R04509. No gene is listed for this step.
8) 4-Amino-5-hydroxymethyl-2-methylpyrimidine diphosphate + 2-(2-Carboxy-4-methylthiazol-5-yl)ethyl phosphate => Thiamin monophosphate. 4-Amino-5-hydroxymethyl-2-methylpyrimidine diphosphate + 2-(2-Carboxy-4-methylthiazol-5-yl)ethyl phosphate <=> Thiamin monophosphate + Diphosphate + CO2 (R10712, EC 2.5.1.3). Catalysed by thiamine-phosphate pyrophosphorylase: thiE (PODO_12745).
9) Thiamin monophosphate => Thiamin diphosphate. Reaction R00617. No gene is listed for this step.

[Pimeloyl-ACP biosynthesis, BioC-BioH pathway, malonyl-ACP => pimeloyl-ACP (module M00572, partly present)]
1) Malonyl-[acyl-carrier protein] => Malonyl-[acp] methyl ester. Reaction R09543. No gene is listed for this step.
2) Malonyl-[acp] methyl ester => 3-Ketoglutaryl-[acp] methyl ester. Malonyl-[acp] methyl ester + Malonyl-[acyl-carrier protein] <=> 3-Ketoglutaryl-[acp] methyl ester + CO2 + Acyl-carrier protein (R10115, EC 2.3.1.179). Catalysed by 3-oxoacyl-[acyl-carrier-protein] synthase II: PODO_12875, PODO_13445.
3) 3-Ketoglutaryl-[acp] methyl ester => 3-Hydroxyglutaryl-[acp] methyl ester. 3-Ketoglutaryl-[acp] methyl ester + NADPH + H+ <=> 3-Hydroxyglutaryl-[acp] methyl ester + NADP+ (R10116, EC 1.1.1.100). Catalysed by 3-oxoacyl-[acyl-carrier protein] reductase: PODO_10520, PODO_10720, PODO_11425, PODO_13435, PODO_15075, PODO_18125, PODO_22235, PODO_29510.
4) 3-Hydroxyglutaryl-[acp] methyl ester => Enoylglutaryl-[acp] methyl ester. 3-Hydroxyglutaryl-[acp] methyl ester <=> Enoylglutaryl-[acp] methyl ester + H2O (R10117, EC 4.2.1.59). Catalysed by 3-hydroxyacyl-[acyl-carrier-protein] dehydratase: PODO_19450, PODO_28675.
5) Enoylglutaryl-[acp] methyl ester => Glutaryl-[acp] methyl ester. Reaction R10118. No gene is listed for this step.
6) Glutaryl-[acp] methyl ester => 3-Ketopimeloyl-[acp] methyl ester. Glutaryl-[acp] methyl ester + Malonyl-[acyl-carrier protein] <=> 3-Ketopimeloyl-[acp] methyl ester + CO2 + Acyl-carrier protein (R10119, EC 2.3.1.179). Catalysed by 3-oxoacyl-[acyl-carrier-protein] synthase II: PODO_12875, PODO_13445.
7) 3-Ketopimeloyl-[acp] methyl ester => 3-Hydroxypimeloyl-[acp] methyl ester. 3-Ketopimeloyl-[acp] methyl ester + NADPH + H+ <=> 3-Hydroxypimeloyl-[acp] methyl ester + NADP+ (R10120, EC 1.1.1.100). Catalysed by 3-oxoacyl-[acyl-carrier protein] reductase: PODO_10520, PODO_10720, PODO_11425, PODO_13435, PODO_15075, PODO_18125, PODO_22235, PODO_29510.
8) 3-Hydroxypimeloyl-[acp] methyl ester => Enoylpimeloyl-[acp] methyl ester. 3-Hydroxypimeloyl-[acp] methyl ester <=> Enoylpimeloyl-[acp] methyl ester + H2O (R10121, EC 4.2.1.59). Catalysed by 3-hydroxyacyl-[acyl-carrier-protein] dehydratase: PODO_19450, PODO_28675.
9) Enoylpimeloyl-[acp] methyl ester => Pimeloyl-[acyl-carrier protein] methyl ester. Reaction R10122. No gene is listed for this step.
10) Pimeloyl-[acyl-carrier protein] methyl ester => Pimeloyl-[acyl-carrier protein]. Reaction R09725. No gene is listed for this step.

[Menaquinone biosynthesis, futalosine pathway (module M00930, partly present)]
1) Chorismate => 3-[(1-Carboxyvinyl)oxy]benzoate. Chorismate <=> 3-[(1-Carboxyvinyl)oxy]benzoate + H2O (R10666, EC 4.2.1.151). Catalysed by chorismate dehydratase: PODO_20630.
2) 3-[(1-Carboxyvinyl)oxy]benzoate => 6-Amino-6-deoxyfutalosine. S-Adenosyl-L-methionine + 3-[(1-Carboxyvinyl)oxy]benzoate + H2O <=> 6-Amino-6-deoxyfutalosine + L-Methionine + HCO3- (R10667, EC 2.5.1.120). Catalysed by aminodeoxyfutalosine synthase: PODO_25745.
3) 6-Amino-6-deoxyfutalosine => Futalosine. Reaction R10695. No gene is listed for this step.
4) Futalosine => Dehypoxanthine futalosine. Futalosine + H2O <=> Dehypoxanthine futalosine + Hypoxanthine (R08587, EC 3.2.2.26). Catalysed by futalosine hydrolase: PODO_29285.
5) Dehypoxanthine futalosine => Cyclic dehypoxanthine futalosine. Dehypoxanthine futalosine + S-Adenosyl-L-methionine <=> Cyclic dehypoxanthine futalosine + 5'-Deoxyadenosine + L-Methionine (R08588, EC 1.21.98.1). Catalysed by cyclic dehypoxanthinyl futalosine synthase: PODO_08460.
6) Cyclic dehypoxanthine futalosine => 1,4-Dihydroxy-6-naphthoate. Cyclic dehypoxanthine futalosine <=> 1,4-Dihydroxy-6-naphthoate + Glycerone (R08589, EC 4.1.99.29). Catalysed by 5,8-dihydroxy-2-naphthoate synthase: PODO_29290.

[Further reactions]
* Sirohydrochlorin => Cobalt-sirohydrochlorin. Sirohydrochlorin + Cobalt ion <=> Cobalt-sirohydrochlorin + 2 H+ (R05807, EC 4.99.1.3). Catalysed by sirohydrochlorin cobaltochelatase: PODO_03460.
* 1,4-Dihydroxy-2-naphthoate + all-trans-Polyprenyl diphosphate => Demethylmenaquinol. all-trans-Polyprenyl diphosphate + 1,4-Dihydroxy-2-naphthoate <=> Demethylmenaquinol + Diphosphate + CO2 (R10757, EC 2.5.1.74). Catalysed by 1,4-dihydroxy-2-naphthoate polyprenyltransferase: PODO_29130, PODO_29140.
* Demethylmenaquinol => Menaquinol. Demethylmenaquinol + S-Adenosyl-L-methionine <=> Menaquinol + S-Adenosyl-L-homocysteine (R09736, EC 2.1.1.163). Catalysed by demethylmenaquinone methyltransferase / 2-methoxy-6-polyprenyl-1,4-benzoquinol methylase: PODO_20645.
* 4-Hydroxybenzoate + all-trans-Polyprenyl diphosphate => 4-Hydroxy-3-polyprenylbenzoate. all-trans-Polyprenyl diphosphate + 4-Hydroxybenzoate <=> 4-Hydroxy-3-polyprenylbenzoate + Diphosphate (R05000, EC 2.5.1.39). Catalysed by 4-hydroxybenzoate polyprenyltransferase: PODO_02495, PODO_20640.
* 4-Hydroxy-3-polyprenylbenzoate => 2-Polyprenylphenol. 2-Polyprenylphenol + CO2 <=> 4-Hydroxy-3-polyprenylbenzoate (R04985, EC 4.1.1.98). Catalysed by 4-hydroxy-3-polyprenylbenzoate decarboxylase: PODO_09690; flavin prenyltransferase: PODO_20635.
* 2-Methoxy-6-all-trans-polyprenyl-1,4-benzoquinol => 5-Methoxy-2-methyl-3-(all-trans-polyprenyl)benzene-1,4-diol. S-Adenosyl-L-methionine + 2-Methoxy-6-all-trans-polyprenyl-1,4-benzoquinol <=> S-Adenosyl-L-homocysteine + 5-Methoxy-2-methyl-3-(all-trans-polyprenyl)benzene-1,4-diol (R09737, EC 2.1.1.201). Catalysed by demethylmenaquinone methyltransferase / 2-methoxy-6-polyprenyl-1,4-benzoquinol methylase: PODO_20645.
* D-Fructose 6-phosphate => D-Mannose 6-phosphate. D-Mannose 6-phosphate <=> D-Fructose 6-phosphate (R00772, EC 5.3.1.8). Catalysed by mannose-6-phosphate isomerase: PODO_06265.
* D-Glucose 1-phosphate => UDP-glucose. UTP + D-Glucose 1-phosphate <=> Diphosphate + UDP-glucose (R00289, EC 2.7.7.9). Catalysed by UTP--glucose-1-phosphate uridylyltransferase: PODO_02915, PODO_04685, PODO_28140.
* UDP-glucose => UDP-glucuronate. UDP-glucose + H2O + 2 NAD+ <=> UDP-glucuronate + 2 NADH + 2 H+ (R00286, EC 1.1.1.22). Catalysed by UDPglucose 6-dehydrogenase: PODO_04740.
* beta-D-Glucuronoside => D-Glucuronate. H2O + beta-D-Glucuronoside <=> D-Glucuronate + Alcohol (R01478, EC 3.2.1.31). Catalysed by beta-glucuronidase: PODO_15495.
* 2-Oxo-3-hydroxy-4-phosphobutanoate <=> O-Phospho-4-hydroxy-L-threonine. O-Phospho-4-hydroxy-L-threonine + 2-Oxoglutarate <=> 2-Oxo-3-hydroxy-4-phosphobutanoate + L-Glutamate (R05085, EC 2.6.1.52). Catalysed by phosphoserine aminotransferase: PODO_08565.
* Thiamin monophosphate => Thiamine. Thiamin monophosphate + H2O <=> Thiamine + Orthophosphate (R02135, EC 3.1.3.1). Catalysed by alkaline phosphatase: PODO_19005, PODO_19760.
* Thiamine => Thiamin diphosphate. ATP + Thiamine <=> AMP + Thiamin diphosphate (R00619, EC 2.7.6.2). Catalysed by thiamine pyrophosphokinase: PODO_16855.
* 3-Aminopropanal => beta-Alanine. 3-Aminopropanal + NAD+ + H2O <=> beta-Alanine + NADH + H+ (R00904, EC 1.2.1.3). Catalysed by aldehyde dehydrogenase (NAD+): PODO_29355.
* L-Glutamate => gamma-L-Glutamyl-L-cysteine. ATP + L-Glutamate + L-Cysteine <=> ADP + Orthophosphate + gamma-L-Glutamyl-L-cysteine (R00894, EC 6.3.2.2). Catalysed by glutamate---cysteine ligase: PODO_03900.
* D-Ribose 5-phosphate + D-Glyceraldehyde 3-phosphate + L-Glutamine => Pyridoxal phosphate. D-Ribose 5-phosphate + D-Glyceraldehyde 3-phosphate + L-Glutamine <=> Pyridoxal phosphate + L-Glutamate + 3 H2O + Orthophosphate (R10089, EC 4.3.3.6). Catalysed by pyridoxal 5'-phosphate synthase pdxS subunit: PODO_00460; pyridoxal 5'-phosphate synthase pdxT subunit: PODO_00465.
* 4-Amino-4-deoxychorismate => 4-Aminobenzoate. 4-Amino-4-deoxychorismate <=> 4-Aminobenzoate + Pyruvate (R05553, EC 4.1.3.38). Catalysed by 4-amino-4-deoxychorismate lyase: PODO_00400.
* Phylloquinone => Phylloquinol. Phylloquinone + NADH + H+ <=> Phylloquinol + NAD+ (R03816, EC 1.6.5.2). Catalysed by NAD(P)H dehydrogenase (quinone): PODO_03715, PODO_29985; NAD(P)H dehydrogenase (quinone): PODO_04440; NAD(P)H dehydrogenase (quinone): PODO_14070, PODO_14665, PODO_22150.
* Heme => Heme O. Heme + H2O + trans,trans-Farnesyl diphosphate <=> Heme O + Diphosphate (R07411, EC 2.5.1.141). Catalysed by heme o synthase: PODO_25845.
* Heme O => Heme A. Heme O + H2O + 2 Acceptor <=> Heme A + 2 Reduced acceptor (R07412, EC 1.17.99.9). Catalysed by heme a synthase: PODO_25785.
* GTP => 7,8-Dihydroneopterin 3'-triphosphate. GTP + H2O <=> 7,8-Dihydroneopterin 3'-triphosphate + Formate (R00424, EC 3.5.4.16). Catalysed by GTP cyclohydrolase IA: PODO_03060.
* 7,8-Dihydroneopterin 3'-triphosphate => 6-Pyruvoyltetrahydropterin. 7,8-Dihydroneopterin 3'-triphosphate <=> 6-Pyruvoyltetrahydropterin + Triphosphate (R04286, EC 4.2.3.12). Catalysed by 6-pyruvoyltetrahydropterin/6-carboxytetrahydropterin synthase: PODO_16280.
* 4-Methyl-5-(2-phosphooxyethyl)thiazole + 4-Amino-5-hydroxymethyl-2-methylpyrimidine diphosphate => Thiamin monophosphate. 4-Amino-5-hydroxymethyl-2-methylpyrimidine diphosphate + 4-Methyl-5-(2-phosphooxyethyl)thiazole <=> Diphosphate + Thiamin monophosphate (R03223, EC 2.5.1.3). Catalysed by thiamine-phosphate pyrophosphorylase: thiE.
* Menaquinone => Menaquinol. Menaquinone + H+ + NADH <=> Menaquinol + NAD+ (R02964, EC 1.6.5.2). Catalysed by NAD(P)H dehydrogenase (quinone): PODO_03715, PODO_29985; NAD(P)H dehydrogenase (quinone): PODO_04440; NAD(P)H dehydrogenase (quinone): PODO_14070, PODO_14665, PODO_22150.
* NAD+ => NADP+. ATP + NAD+ <=> ADP + NADP+ (R00104, EC 2.7.1.23). Catalysed by NAD+ kinase: ppnK (PODO_25915).
* Dihydrofolate <=> Folate. Dihydrofolate + NAD+ <=> Folate + NADH + H+ (R02235, EC 1.5.1.3). Catalysed by dihydrofolate reductase: PODO_16810.
* Folate => Tetrahydrofolate. Tetrahydrofolate + 2 NAD+ <=> Folate + 2 NADH + 2 H+ (R00937, EC 1.5.1.3). Catalysed by dihydrofolate reductase: PODO_16810.
* Tetrahydrofolate <=> THF-L-glutamate. ATP + Tetrahydrofolate + L-Glutamate <=> ADP + Orthophosphate + THF-L-glutamate (R00942, EC 6.3.2.17). Catalysed by dihydrofolate synthase / folylpolyglutamate synthase: PODO_01240, PODO_24585.
* Folate => Tetrahydrofolate. Tetrahydrofolate + 2 NADP+ <=> Folate + 2 NADPH + 2 H+ (R00940, EC 1.5.1.3). Catalysed by dihydrofolate reductase: PODO_16810.
* Dihydrofolate <=> Folate. Dihydrofolate + NADP+ <=> Folate + NADPH + H+ (R02236, EC 1.5.1.3). Catalysed by dihydrofolate reductase: PODO_16810.
* 5-(2-Hydroxyethyl)-4-methylthiazole => 4-Methyl-5-(2-phosphooxyethyl)thiazole. ATP + 5-(2-Hydroxyethyl)-4-methylthiazole <=> ADP + 4-Methyl-5-(2-phosphooxyethyl)thiazole (R04448, EC 2.7.1.50). Catalysed by hydroxyethylthiazole kinase: PODO_12755.
* Enzyme N6-(dihydrolipoyl)lysine <=> Enzyme N6-(lipoyl)lysine. Enzyme N6-(dihydrolipoyl)lysine + NAD+ <=> Enzyme N6-(lipoyl)lysine + NADH + H+ (R07618, EC 1.8.1.4). Catalysed by dihydrolipoyl dehydrogenase: PODO_16825, PODO_21270.
* Pyridoxal <=> Pyridoxal phosphate. ATP + Pyridoxal <=> ADP + Pyridoxal phosphate (R00174, EC 2.7.1.35). Catalysed by pyridoxine kinase: PODO_11015.
* L-Methionine => S-Adenosyl-L-methionine. Orthophosphate + Diphosphate + S-Adenosyl-L-methionine <=> ATP + L-Methionine + H2O (R00177, EC 2.5.1.6). Catalysed by S-adenosylmethionine synthetase: PODO_28620.
* Nicotinate => Nicotinate D-ribonucleotide. Nicotinate D-ribonucleotide + Diphosphate + ADP + Orthophosphate <=> Nicotinate + 5-Phospho-alpha-D-ribose 1-diphosphate + ATP + H2O + H+ (R01724, EC 6.3.4.21). Catalysed by nicotinate phosphoribosyltransferase: PODO_17270.
* Cob(I)alamin => Cobamide coenzyme. ATP + Cob(I)alamin <=> Triphosphate + Cobamide coenzyme (R01492, EC 2.5.1.17). Catalysed by cob(I)alamin adenosyltransferase: PODO_08320.
* Pyridoxine <=> Pyridoxine phosphate. ATP + Pyridoxine <=> ADP + Pyridoxine phosphate (R01909, EC 2.7.1.35). Catalysed by pyridoxine kinase: PODO_11015.
* L-Cysteine => [Enzyme]-S-sulfanylcysteine. [Enzyme]-cysteine + L-Cysteine <=> [Enzyme]-S-sulfanylcysteine + L-Alanine (R07460, EC 2.8.1.7). Catalysed by cysteine desulfurase: PODO_23490, PODO_23970.
* Octanoic acid => [Lipoyl-carrier protein E2]-N6-octanoyl-L-lysine. ATP + Octanoic acid + Lipoyl-carrier protein E2 <=> [Lipoyl-carrier protein E2]-N6-octanoyl-L-lysine + AMP + Diphosphate (R12429, EC 6.3.1.20). Catalysed by lipoate---protein ligase: PODO_05990.
* 7,8-Dihydrobiopterin => Tetrahydrobiopterin. Tetrahydrobiopterin + NADP+ <=> 7,8-Dihydrobiopterin + NADPH + H+ (R11765, EC 1.5.1.3). Catalysed by dihydrofolate reductase: PODO_16810.
* THF-polyglutamate <=> THF-polyglutamate. ATP + THF-polyglutamate(n) + L-Glutamate <=> ADP + Orthophosphate + THF-polyglutamate(n+1) (R04241, EC 6.3.2.17). Catalysed by dihydrofolate synthase / folylpolyglutamate synthase: PODO_01240, PODO_24585.

[Modules complete in this genome]
* Riboflavin biosynthesis, plants and bacteria, GTP => riboflavin/FMN/FAD (M00125)
* Tetrahydrofolate biosynthesis, GTP => THF (M00126)
* Adenine ribonucleotide biosynthesis, IMP => ADP,ATP (M00049)
* Pyrimidine ribonucleotide biosynthesis, UMP => UDP/UTP,CDP/CTP (M00052)
* C1-unit interconversion, prokaryotes (M00140)
* NAD biosynthesis, aspartate => quinolinate => NAD (M00115)
* Pantothenate biosynthesis, valine/L-aspartate => pantothenate (M00119)
* Coenzyme A biosynthesis, pantothenate => CoA (M00120)
* Lipoic acid biosynthesis, plants and bacteria, octanoyl-ACP => dihydrolipoyl-E2/H (M00881)
* Molybdenum cofactor biosynthesis, GTP => molybdenum cofactor (M00880)
* Heme biosynthesis, bacteria, glutamyl-tRNA => coproporphyrin III => heme (M00926)
* Pyridoxal phosphate biosynthesis, R5P + glyceraldehyde-3P + glutamine => pyridoxal-P (M00916)
